One subsystem of 2014_09_11_model (marichards/methanococcus), a genome-scale metabolic model of an organism or community that the file does not name: 15 reactions and 8 genes.
The model file names no subsystems; reactions are grouped by the subsystem or pathway that their identifiers have in BiGG, VMH, KEGG or MetaCyc, so a group may be only a fragment of its pathway.

- 2-Oxoglutarate + L-Tyrosine <-> L-Glutamate + p-hydroxyphenylpyruvate in the cytosol. L-Tyrosine:2-oxoglutarate aminotransferase (EC 2.6.1.1, 2.6.1.5, 2.6.1.57), encoded by mmp1072 or (mmp1216 and mmp1527).
- Chorismate -> Pyruvate + 4-Hydroxybenzoate in the cytosol. chorismate pyruvate-lyase (4-hydroxybenzoate-forming) (EC 4.1.3.40), encoded by mmp0543.
- 4-Hydroxybenzoate + Farnesylfarnesylgeraniol -> PPi + 3-Octaprenyl-4-hydroxybenzoate in the cytosol. Hydroxybenzoate octaprenyltransferase (EC 2.5.1.-, 2.5.1.39), no gene assigned.
- H + 3-Octaprenyl-4-hydroxybenzoate -> CO2 + 2-Octaprenylphenol in the cytosol. Octaprenyl-hydroxybenzoate decarboxylase (EC 4.1.1.-), encoded by mmp1288 and mmp1552.
- H2O + Succinylbenzoate <-> SHCHC in the cytosol. O-succinylbenzoate-CoA synthase (EC 4.2.1.113), no gene assigned.
- S-Adenosyl-L-methionine + 2-Octaprenyl-6-methoxy-1_4-benzoquinone -> H + S-Adenosyl-homocysteine + 2-Octaprenyl-3-methyl-6-methoxy-1_4-benzoquinone in the cytosol. rxn03397_c0 (EC 2.1.1.201), encoded by mmp0497.
- NADPH + O2 + 2-Octaprenyl-3-methyl-6-methoxy-1_4-benzoquinone -> H2O + NADP + 2-Octaprenyl-3-methyl-5-hydroxy-6-methoxy-1_4-benzoquinone in the cytosol. 2-Octaprenyl-3-methyl-6-methoxy-1,4-benzoquinone ,NADPH2:oxygen (EC 1.14.13.-), encoded by mmp0388.
- S-Adenosyl-L-methionine + 2-Octaprenyl-3-methyl-5-hydroxy-6-methoxy-1_4-benzoquinone -> S-Adenosyl-homocysteine + Ubiquinone-8 in the cytosol. 3-demethylubiquinone-9 3-o-methyltransferase (EC 2.1.1.64), no gene assigned.
- S-Adenosyl-L-methionine + 2-Octaprenyl-6-hydroxyphenol -> H + S-Adenosyl-homocysteine + 2-Octaprenyl-6-methoxyphenol in the cytosol. 2-octaprenyl-6-hydroxyphenol methylase (EC 2.1.1.222), no gene assigned.
- H + CoA + ATP + Succinylbenzoate <-> PPi + AMP + Succinylbenzoyl-CoA in the cytosol. O-Succinylbenzoate:CoA ligase (AMP-forming) (EC 6.2.1.26), no gene assigned.
- H + Succinylbenzoyl-CoA -> H2O + 1_4-Dihydroxy-2-naphthoyl-CoA in the cytosol. rxn05024 (EC 4.1.3.36), no gene assigned.
- H2O + 1_4-Dihydroxy-2-naphthoyl-CoA -> H + CoA + 1-4-Dihydroxy-2-naphthoate in the cytosol. rxn05023 (EC 3.1.2.28), no gene assigned.
- Chorismate <-> Isochorismate in the cytosol. Chorismate hydroxymutase (EC 5.4.4.2, 5.4.99.6), no gene assigned.
- H + 2-Oxoglutarate + Isochorismate -> CO2 + 2-Succinyl-5-enolpyruvyl-6-hydroxy-3-cyclohexene-1-carboxylate in the cytosol. 2-succinyl-5-enolpyruvyl-6-hydroxy-3-cyclohexene-1-carboxylate (EC 2.2.1.9), no gene assigned.
- 2-Succinyl-5-enolpyruvyl-6-hydroxy-3-cyclohexene-1-carboxylate -> Pyruvate + SHCHC in the cytosol. 2-succinyl-6-hydroxy-2,4-cyclohexadiene-1-carboxylate synthase (EC 4.2.99.20), no gene assigned.

Subsystem: Ubiquinone and other terpenoid-quinone biosynthesis